One subsystem of Gut microbiome atlas model msp_0194, a genome-scale metabolic model of [Clostridium] sp. 42 12 & CAG:75 (metagenomic species pangenome msp_0194): 8 reactions.
The model file names no subsystems; reactions are grouped by the subsystem or pathway that their identifiers have in BiGG, VMH, KEGG or MetaCyc, so a group may be only a fragment of its pathway.

- 2-Oxoglutarate + L-Phenylalanine ⇌ L-Glutamate + Phenylpyruvate in the cytosol. L-Phenylalanine:2-oxoglutarate aminotransferase (EC 2.6.1.1, 2.6.1.1, 2.6.1.9, 2.6.1.5, 2.6.1.57, 2.6.1.58, 2.6.1.9), no gene assigned.
- Pyruvate + Acetaldehyde ⇌ 4-Hydroxy-2-oxovalerate in the cytosol. 4-hydroxy-2-oxopentanoate pyruvate-lyase (EC 4.1.3.39), no gene assigned.
- CoA + 3-Oxoadipyl-CoA → Acetyl-CoA + Succinyl-CoA in the cytosol. Succinyl-CoA:acetyl-CoA C-acyltransferase (EC 2.3.1.16, 2.3.1.174), no gene assigned.
- S-Adenosyl-L-methionine + Caffeoyl-CoA → S-Adenosyl-homocysteine + H+ + Feruloyl-CoA in the cytosol. S-Adenosyl-L-methionine:caffeoyl-CoA 3-O-methyltransferase (EC 2.1.1.104), no gene assigned.
- H2O + H+ + 2-Phenylacetamide ⇌ NH3 + PACT in the cytosol. 2-phenylacetamide amidohydrolase (EC 3.5.1.4), no gene assigned.
- ATP + CoA + PACT → PPi + AMP + Phenylacetyl-CoA in the cytosol. Phenylacetate:CoA ligase (EC 6.2.1.30), no gene assigned.
- NADH + H+ + 3-Oxoadipyl-CoA → NAD + (3S)-3-Hydroxyadipyl-CoA in the cytosol. (S)-3-hydroxyacyl-CoA:NAD+ oxidoreductase (EC 1.1.1.35), no gene assigned.
- H2O + 5-Carboxy-2-pentenoyl-CoA → (3S)-3-Hydroxyadipyl-CoA in the cytosol. (3S)-3-hydroxyacyl-CoA hydro-lyase (EC 4.2.1.17), no gene assigned.

Subsystem: Phenylalanine metabolism